One subsystem of Model Exported from COBRA Toolbox (emilpaulitz/PCM), a genome-scale metabolic model of an organism or community that the file does not name: 5 reactions and 2 genes.

1. chorismate hydroxymutase, EC 5.4.4.2
   2 H+, proton + Chorismate + 2.85024 prot_Q9M9V6 -> Isochorismate  (chloroplast)
   Genes: At1g18870
   Rhea 18985, 18986; KEGG R01717; MetaNetX MNXR100784

2. chorismate hydroxymutase (reversible), EC 5.4.4.2
   Isochorismate + 9.62747 prot_Q9M9V6 -> 2 H+, proton + Chorismate  (chloroplast)
   Genes: At1g18870
   Rhea 18985, 18986; KEGG R01717; MetaNetX MNXR100784

3. chorismate hydroxymutase, EC 5.4.4.2
   2 H+, proton + Chorismate + 2.85887 prot_Q9S7H8 -> Isochorismate  (chloroplast)
   Genes: At1g74710
   Rhea 18985, 18986; KEGG R01717; MetaNetX MNXR100784

4. chorismate hydroxymutase (reversible), EC 5.4.4.2
   Isochorismate + 9.65664 prot_Q9S7H8 -> 2 H+, proton + Chorismate  (chloroplast)
   Genes: At1g74710
   Rhea 18985, 18986; KEGG R01717; MetaNetX MNXR100784

5. Isochorismate transporter, precursor for SA production
   Isochorismate [chloroplast] -> Isochorismate [cytosol]

Subsystem: Salicylic acid biosynthesis